One subsystem of iSFV_1184 (pascalaldo/bigg_models_data), a genome-scale metabolic model of an organism or community that the file does not name: 117 reactions and 75 genes.

1. silver transport out via proton antiport
   H+ [extracellular space] + silver [cytosol] -> silver [extracellular space] + H+ [cytosol]
   Genes: cusC and SFV_0506 and cusB and SFV_0515

2. aerobactin reductase
   FADH2 + 2 Aerobactin -> 2 Fe2+ + 2 aerobactin minus Fe3 + FAD + 2 H+  (cytosol)

3. aerobactin secretion (to periplasm)
   aerobactin minus Fe3 [cytosol] + H+ [periplasm] -> aerobactin minus Fe3 [periplasm] + H+ [cytosol]

4. iron (Fe+2) transport out via proton antiport (periplasm)
   Fe2+ [cytosol] + H+ [periplasm] -> Fe2+ [periplasm] + H+ [cytosol]
   Genes: SFV_3579

5. iron (II) transport via ABC system (periplasm)
   H2O [cytosol] + Fe2+ [periplasm] + ATP [cytosol] -> Fe2+ [cytosol] + H+ [cytosol] + Phosphate [cytosol] + ADP [cytosol]
   Genes: SFV_3414

6. iron (II) transport in via proton symport (periplasm)
   Fe2+ [periplasm] + H+ [periplasm] -> Fe2+ [cytosol] + H+ [cytosol]
   Genes: SFV_2449

7. iron (+2) transport in via permease (no H+)
   Fe2+ [periplasm] -> Fe2+ [cytosol]
   Genes: SFV_3084

8. ferroxidase, EC 1.16.3.1
   O2 + 4 Fe2+ + 4 H+ -> 4 Fe3+ + 2 H2O  (periplasm)
   Genes: SFV_0113

9. iron (III) transport via ABC system (periplasm to cytoplasm), EC 3.6.3.30
   ATP [cytosol] + Fe3+ [periplasm] + H2O [cytosol] -> Fe3+ [cytosol] + ADP [cytosol] + Phosphate [cytosol] + H+ [cytosol]

10. aerobactin reductase
   2 Aerobactin + Reduced FMN -> 2 Fe2+ + 2 aerobactin minus Fe3 + 2 H+ + FMN  (cytosol)

11. aerobactin reductase
   2 Aerobactin + Reduced riboflavin -> 2 Fe2+ + 2 aerobactin minus Fe3 + Riboflavin + 2 H+  (cytosol)

12. aerobactin Fe-loading reaction (spontaneous)
   Fe3+ + aerobactin minus Fe3 -> Aerobactin  (extracellular space)
   Genes: none (spontaneous)

13. calcium (Ca+2) transport out via proton antiport (periplasm)
   Calcium [cytosol] + H+ [periplasm] -> Calcium [periplasm] + H+ [cytosol]
   Genes: SFV_1232

14. calcium / sodium antiporter (1:1)
   Calcium [cytosol] + Sodium [periplasm] <-> Sodium [cytosol] + Calcium [periplasm]
   Genes: SFV_3226

15. chloride transport out via proton antiport (2:1) (periplasm)
   H+ [cytosol] + 2 Chloride [periplasm] -> H+ [periplasm] + 2 Chloride [cytosol]
   Genes: SFV_0140 or SFV_1607

16. coprogen(Fe(III)) reductase
   FADH2 + 2 coprogen -> 2 Fe2+ + FAD + 2 coprogen unloaded (no Fe(III)) + 2 H+  (cytosol)

17. coprogen unloaded secretion
   coprogen unloaded (no Fe(III)) [cytosol] + H+ [periplasm] -> coprogen unloaded (no Fe(III)) [periplasm] + H+ [cytosol]

18. coprogen unloaded secretion (extracellular)
   coprogen unloaded (no Fe(III)) [periplasm] + H+ [periplasm] -> coprogen unloaded (no Fe(III)) [extracellular space] + H+ [cytosol]

19. coprogen Fe-loading reaction (spontaneaous)
   coprogen unloaded (no Fe(III)) + Fe3+ -> coprogen  (extracellular space)
   Genes: none (spontaneous)

20. coprogen(Fe(III)) reductase
   2 coprogen + Reduced FMN -> FMN + 2 coprogen unloaded (no Fe(III)) + 2 H+ + 2 Fe2+  (cytosol)

21. coprogen(Fe(III)) reductase
   2 coprogen + Reduced riboflavin -> 2 Fe2+ + Riboflavin + 2 coprogen unloaded (no Fe(III)) + 2 H+  (cytosol)

22. Copper (Cu +1) ABC transporter (periplasm), EC 3.6.3.54
   H2O [cytosol] + Cu+ [cytosol] + ATP [cytosol] -> Cu+ [periplasm] + H+ [cytosol] + Phosphate [cytosol] + ADP [cytosol]
   Genes: SFV_0457

23. Cuprous Oxidase (Cu+1), EC 1.16.3
   4 Cu+ + O2 + 4 H+ -> 4 Cu2+ + 2 H2O  (periplasm)
   Genes: SFV_0113

24. copper transport in via permease (no H+)
   Cu2+ [periplasm] -> Cu2+ [cytosol]
   Genes: SFV_3084

25. Copper (Cu+2) ABC transporter (periplasm), EC 3.6.3, 3.6.3.4
   H2O [cytosol] + Cu2+ [cytosol] + ATP [cytosol] -> H+ [cytosol] + Phosphate [cytosol] + ADP [cytosol] + Cu2+ [periplasm]
   Genes: SFV_3472

26. Cyanide sulfurtransferase (periplasmic), EC 2.8.1.1
   Hydrogen cyanide + Thiosulfate -> Sulfite + Thiocyanate + H+  (periplasm)
   Genes: SFV_1322

27. FMNH2-dependent monooxygenase, EC 1.14.14.5
   Isethionic acid + O2 + Reduced FMN -> Sulfite + Glycolaldehyde + H2O + H+ + FMN  (cytosol)
   Genes: SFV_0939

28. FMNH2-dependent monooxygenase (methanesulfonate), EC 1.14.14.34, 1.14.14.5, 1.14.14.
   methanesulfonate + O2 + Reduced FMN -> FMN + H2O + Formaldehyde + H+ + Sulfite  (cytosol)
   Genes: SFV_0939

29. FMNH2-dependent monooxygenase (ethanesulfonate)
   ethanesulfonate + O2 + Reduced FMN -> Acetaldehyde + Sulfite + H2O + H+ + FMN  (cytosol)
   Genes: SFV_0939

30. FMNH2-dependent monooxygenase (butanesulfonate), EC 1.14.14.5
   O2 + butanesulfonate + Reduced FMN -> Sulfite + H2O + Butanal + H+ + FMN  (cytosol)
   Genes: SFV_0939

31. FMNH2-dependent monooxygenase (sulfoacetate)
   sulfoacetate + O2 + Reduced FMN -> Sulfite + H2O + Glyoxylate + H+ + FMN  (cytosol)
   Genes: SFV_0939

32. ferric 2,3-dihydroxybenzoylserine transport via ABC system (periplasm)
   H2O [cytosol] + ferric 2,3-dihydroxybenzoylserine [periplasm] + ATP [cytosol] -> H+ [cytosol] + Phosphate [cytosol] + ADP [cytosol] + ferric 2,3-dihydroxybenzoylserine [cytosol]
   Genes: SFV_0540 and SFV_0536 and SFV_0538 and SFV_0537

33. release of Fe(III) from ferric 2,3-dihydroxybenzoylserine
   ferric 2,3-dihydroxybenzoylserine -> 2,3-dihydroxybenzoylserine + Fe3+  (cytosol)

34. ferric-dicitrate transport via ABC system (periplasm)
   Fe(III)hydroxamate [periplasm] + H2O [cytosol] + ATP [cytosol] -> Fe(III)hydroxamate [cytosol] + H+ [cytosol] + Phosphate [cytosol] + ADP [cytosol]
   Genes: SFV_0138 and SFV_0136 and SFV_0137

35. Fe(III)hydroxamate reductase
   2 Fe(III)hydroxamate + FADH2 -> 2 Fe(III)hydoxamate, unloaded + 2 H+ + FAD + 2 Fe2+  (cytosol)

36. Fe(III)hydroxamate unloaded secretion
   Fe(III)hydoxamate, unloaded [cytosol] + H+ [periplasm] -> H+ [cytosol] + Fe(III)hydoxamate, unloaded [periplasm]

37. Fe(III)hydroxamate unloaded secretion (extracellular)
   H+ [periplasm] + Fe(III)hydoxamate, unloaded [periplasm] -> H+ [cytosol] + Fe(III)hydoxamate, unloaded [extracellular space]

38. Fe(III) hydroxamate Fe-loading reaction (spontaneaous)
   Fe3+ + Fe(III)hydoxamate, unloaded -> Fe(III)hydroxamate  (extracellular space)
   Genes: none (spontaneous)

39. Fe(III)hydroxamate reductase
   2 Fe(III)hydroxamate + Reduced FMN -> 2 Fe2+ + 2 Fe(III)hydoxamate, unloaded + 2 H+ + FMN  (cytosol)

40. Fe(III)hydroxamate reductase
   2 Fe(III)hydroxamate + Reduced riboflavin -> Riboflavin + 2 Fe(III)hydoxamate, unloaded + 2 H+ + 2 Fe2+  (cytosol)

41. ferrichrome transport via ABC system (periplasm), EC 3.6.3.34
   ATP [cytosol] + Ferrichrome [periplasm] + H2O [cytosol] -> Ferrichrome [cytosol] + Phosphate [cytosol] + ADP [cytosol] + H+ [cytosol]
   Genes: SFV_0138 and SFV_0136 and SFV_0137

42. Ferrichrome reductase
   2 Ferrichrome + FADH2 -> 2 Ferrichrome minus Fe(III) + FAD + 2 H+ + 2 Fe2+  (cytosol)

43. ferrichrome (minus Fe) secretion (to periplasm)
   Ferrichrome minus Fe(III) [cytosol] + H+ [periplasm] -> Ferrichrome minus Fe(III) [periplasm] + H+ [cytosol]

44. ferrichrome (minus Fe) secretion (to extracellular)
   Ferrichrome minus Fe(III) [periplasm] + H+ [periplasm] -> H+ [cytosol] + Ferrichrome minus Fe(III) [extracellular space]

45. ferrichrome Fe(III)-loading reaction (spontaneous)
   Ferrichrome minus Fe(III) + Fe3+ -> Ferrichrome  (extracellular space)
   Genes: none (spontaneous)

46. Ferrichrome reductase
   2 Ferrichrome + Reduced FMN -> 2 Fe2+ + 2 Ferrichrome minus Fe(III) + 2 H+ + FMN  (cytosol)

47. Ferrichrome reductase
   2 Ferrichrome + Reduced riboflavin -> 2 Ferrichrome minus Fe(III) + Riboflavin + 2 H+ + 2 Fe2+  (cytosol)

48. Fe-enterobactin transport via ABC system (periplasm), EC 3.6.3.34
   ATP [cytosol] + H2O [cytosol] + Fe-enterobactin [periplasm] -> Phosphate [cytosol] + ADP [cytosol] + H+ [cytosol] + Fe-enterobactin [cytosol]
   Genes: SFV_0540 and SFV_0536 and SFV_0538 and SFV_0537

49. Enterochelin Esterase (Fe containing)
   3 H2O + Fe-enterobactin -> Fe3+ + 3 2,3-dihydroxybenzoylserine + 3 H+  (cytosol)
   Genes: SFV_0530

50. Fe-enterobactin reduction (Fe(III)-unloading)
   FADH2 + 2 Fe-enterobactin -> 2 Fe2+ + FAD + 2 Enterochelin + 2 H+  (cytosol)

51. Enterochelin Esterase, EC 3.1.1
   3 H2O + Enterochelin -> 3 2,3-dihydroxybenzoylserine + 3 H+  (cytosol)
   Genes: SFV_0530

52. enterobactin hydrolase
   H2O + Enterochelin -> 2-3-dihydroxybenzoylserine trimer  (cytosol)
   Genes: SFV_0530

53. Fe-enterobactin reduction (Fe(III)-unloading)
   2 Fe-enterobactin + Reduced FMN -> 2 H+ + 2 Enterochelin + 2 Fe2+ + FMN  (cytosol)

54. Fe-enterobactin reduction (Fe(III)-unloading)
   2 Fe-enterobactin + Reduced riboflavin -> 2 Fe2+ + 2 H+ + 2 Enterochelin + Riboflavin  (cytosol)

55. enterochelin transport (secretion periplasm)
   H+ [periplasm] + Enterochelin [periplasm] -> Enterochelin [extracellular space] + H+ [cytosol]
   Genes: SFV_3080

56. enterobactin Fe(III) binding (spontaneous)
   Fe3+ + Enterochelin -> Fe-enterobactin  (extracellular space)
   Genes: none (spontaneous)

57. ferroxamine transport via ABC system (periplasm)
   ferroxamine [periplasm] + H2O [cytosol] + ATP [cytosol] -> H+ [cytosol] + Phosphate [cytosol] + ADP [cytosol] + ferroxamine [cytosol]
   Genes: SFV_0138 and SFV_0136 and SFV_0137

58. ferroxamine reductase
   2 ferroxamine + FADH2 -> 2 ferroxamine minus Fe(3) + 2 Fe2+ + FAD + 2 H+  (cytosol)
   Genes: SFV_4400

59. ferroxamine (minus Fe3) secretion (to periplasm)
   ferroxamine minus Fe(3) [cytosol] + H+ [periplasm] -> H+ [cytosol] + ferroxamine minus Fe(3) [periplasm]

60. ferroxamine (minus Fe3) secretion (to extracellular)
   H+ [periplasm] + ferroxamine minus Fe(3) [periplasm] -> ferroxamine minus Fe(3) [extracellular space] + H+ [cytosol]

61. ferroxamine Fe3-loading reaction (spontaneous)
   Fe3+ + ferroxamine minus Fe(3) -> ferroxamine  (extracellular space)
   Genes: none (spontaneous)

62. ferroxamine reductase
   2 ferroxamine + Reduced FMN -> 2 ferroxamine minus Fe(3) + 2 Fe2+ + 2 H+ + FMN  (cytosol)
   Genes: SFV_4400

63. ferroxamine reductase
   2 ferroxamine + Reduced riboflavin -> 2 ferroxamine minus Fe(3) + 2 Fe2+ + Riboflavin + 2 H+  (cytosol)
   Genes: SFV_4400

64. Hydrogen sulfide oxidation
   2 O2 + Hydrogen sulfide -> Sulfate + 2 H+  (cytosol)

65. Mercury (Hg+2) ABC transporter (periplasm)
   ATP [cytosol] + H2O [cytosol] + Hg2+ [cytosol] -> Phosphate [cytosol] + ADP [cytosol] + Hg2+ [periplasm] + H+ [cytosol]
   Genes: SFV_3472

66. mercury (Hg+2) transport out via proton antiport (periplasm)
   Hg2+ [cytosol] + H+ [periplasm] -> Hg2+ [periplasm] + H+ [cytosol]
   Genes: SFV_3579

67. magnesium (Mg+2) transport in/out via proton antiport (periplasm)
   magnesium [periplasm] + 2 H+ [cytosol] <-> magnesium [cytosol] + 2 H+ [periplasm]

68. magnesium (+2) transport in via diffusion
   magnesium [periplasm] -> magnesium [cytosol]
   Genes: SFV_3682

69. Magnesium (Mg+2) ABC transporter (ubtake, periplasm), EC 3.6.3.2
   magnesium [periplasm] + H2O [cytosol] + ATP [cytosol] -> H+ [cytosol] + Phosphate [cytosol] + ADP [cytosol] + magnesium [cytosol]
   Genes: SFV_4250

70. molybdate transport via ABC system (periplasm), EC 3.6.3.29
   Molybdate [periplasm] + H2O [cytosol] + ATP [cytosol] -> Phosphate [cytosol] + ADP [cytosol] + H+ [cytosol] + Molybdate [cytosol]
   Genes: (SFV_0577 and SFV_0576 and SFV_0575) or (SFV_2475 and SFV_2477 and SFV_2476 and SFV_3577) or (SFV_2475 and SFV_2478 and SFV_2477 and SFV_2476)

71. nitrious oxide transport (diffusion)
   Nitrous oxide [periplasm] <-> Nitrous oxide [cytosol]
   Genes: none (spontaneous)

72. sodium proton antiporter (H:NA is 1.5) (periplasm)
   2 Sodium [cytosol] + 3 H+ [periplasm] -> 2 Sodium [periplasm] + 3 H+ [cytosol]
   Genes: SFV_1193

73. sodium proton antiporter (H:NA is 2) (periplasm)
   Sodium [cytosol] + 2 H+ [periplasm] -> Sodium [periplasm] + 2 H+ [cytosol]
   Genes: SFV_0014

74. sodium transport out via proton antiport (cytoplasm to periplasm)
   H+ [periplasm] + Sodium [cytosol] -> Sodium [periplasm] + H+ [cytosol]
   Genes: SFV_0827 or SFV_1232

75. ammonia reversible transport (periplasm)
   Ammonium [periplasm] <-> Ammonium [cytosol]
   Genes: SFV_0425 (can also be spontaneous)

76. NO transport (diffusion)
   Nitric oxide [periplasm] <-> Nitric oxide [cytosol]
   Genes: none (spontaneous)

77. o2 transport via diffusion (periplasm)
   O2 [periplasm] <-> O2 [cytosol]
   Genes: none (spontaneous)

78. phosphate reversible transport via symport (periplasm)
   Phosphate [periplasm] + H+ [periplasm] <-> Phosphate [cytosol] + H+ [cytosol]
   Genes: SFV_3505

79. phosphate transport via ABC system (uptake, periplasm), EC 3.6.3.27
   H2O [cytosol] + Phosphate [periplasm] + ATP [cytosol] -> H+ [cytosol] + 2 Phosphate [cytosol] + ADP [cytosol]
   Genes: SFV_3781 and SFV_3782 and SFV_3780 and SFV_3779

80. selenate transport via proton symport (periplasm)
   Selenate [periplasm] + 2 H+ [periplasm] -> 2 H+ [cytosol] + Selenate [cytosol]
   Genes: SFV_2475 and SFV_2478 and SFV_2477 and SFV_2476

81. selenate reductase
   Menaquinol 8 + Selenate -> Menaquinone 8 + H2O + selenite  (cytosol)
   Genes: SFV_1557 and ynfF and SFV_1604 and SFV_1605

82. selenate glutathione reductase
   4 Reduced glutathione + selenite + 2 H+ -> Selenodiglutathione + 3 H2O + Oxidized glutathione  (cytosol)

83. selenate glutathione reductase II
   Selenodiglutathione + H+ + NADPH -> Reduced glutathione + Glutathiolselenolate + NADP+  (cytosol)

84. selenate glutathione reductase III
   Glutathiolselenolate + NADPH -> NADP+ + Reduced glutathione + Selenide  (cytosol)

85. arsenate reductase, EC 1.20.4.1
   arsenate + 2 Reduced glutathione -> arsenite + H2O + Oxidized glutathione  (cytosol)
   Genes: SFV_3515 and SFV_1086

86. selenite transport via proton symport (periplasm)
   selenite [periplasm] + H+ [periplasm] -> selenite [cytosol] + H+ [cytosol]
   Genes: SFV_2475 and SFV_2478 and SFV_2477 and SFV_2476

87. SO2 transport via diffusion (periplasm)
   sulfur dioxide [periplasm] <-> sulfur dioxide [cytosol]
   Genes: none (spontaneous)

88. sulfate transport in via proton symport (periplasm to cytoplasm)
   Sulfate [periplasm] + H+ [periplasm] -> Sulfate [cytosol] + H+ [cytosol]
   Genes: SFV_1220

89. sulfate transport via ABC system (periplasm), EC 3.6.3.25
   Sulfate [periplasm] + H2O [cytosol] + ATP [cytosol] -> H+ [cytosol] + Phosphate [cytosol] + ADP [cytosol] + Sulfate [cytosol]
   Genes: (SFV_2475 and SFV_2478 and SFV_2477 and SFV_2476) or (SFV_0577 and SFV_0576 and SFV_0575) or (SFV_2475 and SFV_2477 and SFV_2476 and SFV_3577)

90. thiosulfate transport via ABC system (periplasm), EC 3.6.3.25
   ATP [cytosol] + H2O [cytosol] + Thiosulfate [periplasm] -> Thiosulfate [cytosol] + ADP [cytosol] + Phosphate [cytosol] + H+ [cytosol]
   Genes: (SFV_2475 and SFV_2478 and SFV_2477 and SFV_2476) or (SFV_2475 and SFV_2477 and SFV_2476 and SFV_3577)

91. tungstate transport via ABC system (periplasm), EC 3.6.3.55
   H2O [cytosol] + ATP [cytosol] + tungstate [periplasm] -> H+ [cytosol] + Phosphate [cytosol] + ADP [cytosol] + tungstate [cytosol]
   Genes: SFV_0577 and SFV_0576 and SFV_0575

92. Enterobactin secretion
   Enterochelin [periplasm] + H+ [periplasm] -> H+ [cytosol] + Enterochelin [extracellular space]
   Genes: SFV_3080

93. Salmochelin S4 Fe III transport via ABC system periplasm
   H2O [cytosol] + ATP [cytosol] + Salmochelin-S4-Fe-III [periplasm] -> Phosphate [cytosol] + Salmochelin-S4-Fe-III [cytosol] + ADP [cytosol] + H+ [cytosol]
   Genes: SFV_0540 and SFV_0536 and SFV_0538 and SFV_0537

94. Salmochelin S4 Fe III binding spontaneous
   Salmochelin-S4 + Fe3+ -> Salmochelin-S4-Fe-III  (extracellular space)
   Genes: none (spontaneous)

95. Salmochelin s2 Fe III sequestration
   Fe3+ + Salmochelin-S2 -> Salmochelin-S2-Fe-III  (extracellular space)
   Genes: none (spontaneous)

96. Salmochelin s2 Fe III transport via ABC system periplasm
   Salmochelin-S2-Fe-III [periplasm] + H2O [cytosol] + ATP [cytosol] -> H+ [cytosol] + Phosphate [cytosol] + ADP [cytosol] + Salmochelin-S2-Fe-III [cytosol]
   Genes: SFV_0540 and SFV_0536 and SFV_0538 and SFV_0537

97. Cadmium (Cd+2) ABC transporter (periplasm), EC 3.6.3.3, 3.6.3.46
   Cadmium [cytosol] + H2O [cytosol] + ATP [cytosol] -> Cadmium [periplasm] + Phosphate [cytosol] + ADP [cytosol] + H+ [cytosol]
   Genes: SFV_3472

98. cadmium (+2) transport in via permease (no H+)
   Cadmium [periplasm] -> Cadmium [cytosol]
   Genes: SFV_3084

99. cadmium (Cd+2) transport out via proton antiport (periplasm)
   Cadmium [cytosol] + H+ [periplasm] -> Cadmium [periplasm] + H+ [cytosol]
   Genes: SFV_3579 or SFV_0588

100. Cobalt (Co+2) ABC transporter (periplasm)
   H2O [cytosol] + ATP [cytosol] + Co2+ [cytosol] -> H+ [cytosol] + Phosphate [cytosol] + ADP [cytosol] + Co2+ [periplasm]
   Genes: SFV_3472

101. cobalt transport in via permease (no H+)
   Co2+ [periplasm] -> Co2+ [cytosol]
   Genes: SFV_3084 or SFV_3682

102. cobalt (Co+2) transport out via proton antiport (periplasm)
   H+ [periplasm] + Co2+ [cytosol] -> Co2+ [periplasm] + H+ [cytosol]
   Genes: SFV_0588 or SFV_3579

103. potassium transport in via proton symport (periplasm)
   potassium [periplasm] + H+ [periplasm] -> potassium [cytosol] + H+ [cytosol]
   Genes: (SFV_1305 and SFV_3309 and SFV_3651) or SFV_1262 or SFV_3753

104. potassium transport out via proton antiport (periplasm)
   potassium [cytosol] + H+ [periplasm] -> potassium [periplasm] + H+ [cytosol]
   Genes: SFV_1232 or SFV_0827 or SFV_3356 or SFV_0041

105. manganese (Mn+2) transport out via proton antiport (periplasm)
   Mn2+ [cytosol] + H+ [periplasm] -> Mn2+ [periplasm] + H+ [cytosol]
   Genes: SFV_3579 or SFV_0588

106. manganese transport in via permease (no H+)
   Mn2+ [periplasm] -> Mn2+ [cytosol]
   Genes: SFV_3084

107. Manganese Mn2 transport via ABC system periplasm, EC 3.6.3.35
   Mn2+ [periplasm] + H2O [cytosol] + ATP [cytosol] -> H+ [cytosol] + Phosphate [cytosol] + ADP [cytosol] + Mn2+ [cytosol]
   Genes: SFV_1379 and SFV_1378 and SFV_1377 and SFV_1376

108. Nickle (Ni+2) ABC transporter (periplasm), EC 3.6.3.24
   H2O [cytosol] + nickel [cytosol] + ATP [cytosol] -> nickel [periplasm] + H+ [cytosol] + Phosphate [cytosol] + ADP [cytosol]
   Genes: SFV_3472

109. nickel (+2) transport in via permease (no H+)
   nickel [periplasm] -> nickel [cytosol]
   Genes: SFV_3682

110. nickle (Ni+2) transport out via proton antiport (periplasm)
   nickel [cytosol] + H+ [periplasm] -> nickel [periplasm] + H+ [cytosol]
   Genes: SFV_3579 or SFV_0588

111. nickel transport via ABC system (uptake, periplasm), EC 3.6.3.24
   nickel [periplasm] + H2O [cytosol] + ATP [cytosol] -> H+ [cytosol] + Phosphate [cytosol] + ADP [cytosol] + nickel [cytosol]
   Genes: (SFV_3479 and SFV_3480 and SFV_3481 and SFV_3482 and SFV_3483) or SFV_4250

112. nitrite transport in via proton symport, reversible (periplasm)
   Nitrite [periplasm] + H+ [periplasm] <-> Nitrite [cytosol] + H+ [cytosol]
   Genes: SFV_3373 or SFV_1239

113. nitrate transport in via nitrite antiport (periplasm)
   Nitrate [periplasm] + Nitrite [cytosol] -> Nitrite [periplasm] + Nitrate [cytosol]
   Genes: SFV_1239

114. Zinc (Zn+2) ABC transporter, efflux (periplasm), EC 3.6.3.5
   ATP [cytosol] + H2O [cytosol] + Zinc [cytosol] -> Phosphate [cytosol] + ADP [cytosol] + H+ [cytosol] + Zinc [periplasm]
   Genes: SFV_3472

115. zinc transport in via permease (no H+)
   Zinc [periplasm] -> Zinc [cytosol]
   Genes: SFV_3084

116. zinc (Zn+2) transport out via proton antiport (periplasm)
   Zinc [cytosol] + H+ [periplasm] -> H+ [cytosol] + Zinc [periplasm]
   Genes: SFV_3579 or SFV_0588

117. zinc (Zn+2) transport via ABC system (periplasm), EC 3.6.3.5
   ATP [cytosol] + H2O [cytosol] + Zinc [periplasm] -> Phosphate [cytosol] + Zinc [cytosol] + ADP [cytosol] + H+ [cytosol]
   Genes: SFV_1860 and SFV_1861 and SFV_1859

Genes: cusC, SFV_0506, cusB, SFV_0515, SFV_3515, SFV_1086, SFV_1232, SFV_3226, SFV_3472, SFV_3579, SFV_0588, SFV_3084, SFV_0140, SFV_1607, SFV_3682, SFV_0113, SFV_0457, SFV_1322, SFV_0530, SFV_0939, SFV_3414, SFV_2449, SFV_0540, SFV_0536, SFV_0538, SFV_0537, SFV_0138, SFV_0136, SFV_0137, SFV_3080, SFV_4400, SFV_1305, SFV_3309, SFV_3651, SFV_1262, SFV_3753, SFV_0827, SFV_3356, SFV_0041, SFV_4250, SFV_0577, SFV_0576, SFV_0575, SFV_2475, SFV_2477, SFV_2476, SFV_3577, SFV_2478, SFV_1193, SFV_0014, SFV_0425, SFV_3479, SFV_3480, SFV_3481, SFV_3482, SFV_3483, SFV_3373, SFV_1239, SFV_3505, SFV_3781, SFV_3782, SFV_3780, SFV_3779, SFV_1557, ynfF, SFV_1604, SFV_1605, SFV_1220, SFV_1860, SFV_1861, SFV_1859, SFV_1379, SFV_1378, SFV_1377, SFV_1376

Subsystem: Inorganic Ion Transport and Metabolism